One subsystem of iCTH669 (maranasgroup/ctRBA), a genome-scale metabolic model of an organism or community that the file does not name: 67 reactions and 31 genes.
The model file names no subsystems; reactions are grouped by the subsystem or pathway that their identifiers have in BiGG, VMH, KEGG or MetaCyc, so a group may be only a fragment of its pathway.

1. ATP:cytidine 5'-phosphotransferase, EC 2.7.1.48
   ATP_c + Cytidine_c -> ADP_c + CMP_c + H plus c  (cytosol)
   Genes: GenBank_TGS_domain__containing_protein_Clo1313_1891

2. Adenylate kinase, EC 2.7.4.3
   AMP_c + ATP_c <-> 2 ADP_c  (cytosol)
   Genes: GenBank_adenylate_kinase_Clo1313_0466

3. Nucleoside-diphosphate kinase (ATP:UDP), EC 2.7.4.6
   ATP_c + UDP_c <-> ADP_c + UTP_c  (cytosol)
   Genes: GenBank_Nucleoside__diphosphate_kinase_Clo1313_1508

4. UMP kinase, EC 2.7.4.4, 2.7.4.14, 2.7.4.22
   ATP_c + UMP_c <-> ADP_c + UDP_c  (cytosol)
   Genes: GenBank_uridylate_kinase_Clo1313_1211

5. Nucleoside-diphosphate kinase (ATP:GDP), EC 2.7.4.6
   ATP_c + GDP_c <-> ADP_c + GTP_c  (cytosol)
   Genes: GenBank_Nucleoside__diphosphate_kinase_Clo1313_1508

6. Guanylate kinase (GMP:ATP), EC 2.7.4.8, 2.7.4.12
   ATP_c + GMP_c <-> ADP_c + GDP_c  (cytosol)
   Genes: GenBank_guanylate_kinase_Clo1313_0941

7. Cytidylate kinase (CMP), EC 2.7.4.14, 2.7.4.25
   ATP_c + CMP_c <-> ADP_c + CDP_c  (cytosol)
   Genes: GenBank_cytidylate_kinase_Clo1313_1512

8. Nucleoside-diphosphate kinase (ATP:CDP), EC 2.7.4.6
   ATP_c + CDP_c <-> ADP_c + CTP_c  (cytosol)
   Genes: GenBank_Nucleoside__diphosphate_kinase_Clo1313_1508

9. Ribonucleoside diphosphate reductase  nuclear, EC 1.17.4.1
   ADP_c + Reduced thioredoxin -> dADP_c + H2O_c + Oxidized thioredoxin  (cytosol)
   Genes: GenBank_ribonucleoside__diphosphate_reductase,_adenosylcobalamin__dependent_Clo1313_2179

10. Nucleoside-diphosphate kinase, EC 2.7.4.6
   ATP_c + dADP_c -> ADP_c + dATP_c  (cytosol)
   Genes: GenBank_Nucleoside__diphosphate_kinase_Clo1313_1508

11. DTMP kinase, EC 2.7.4.9, 2.7.4.12
   ATP_c + dTMP_c <-> ADP_c + dTDP_c  (cytosol)
   Genes: GenBank_thymidylate_kinase_Clo1313_2765

12. Uridylate kinase (dUMP), EC 2.7.4.13, 2.7.4.4, 2.7.4.9
   ATP_c + dUMP_c <-> ADP_c + dUDP_c  (cytosol)
   Genes: GenBank_thymidylate_kinase_Clo1313_2765

13. Nucleoside-diphosphate kinase (ATP:dUDP), EC 2.7.4.6
   ATP_c + dUDP_c -> ADP_c + dUTP_c  (cytosol)
   Genes: GenBank_Nucleoside__diphosphate_kinase_Clo1313_1508

14. DUTP diphosphatase, EC 3.6.1.19, 3.6.1.23
   dUTP_c + H2O_c -> dUMP_c + H plus c + PPi_c  (cytosol)
   Genes: GenBank_deoxyuridine_5'__triphosphate_nucleotidohydrolase_Dut_Clo1313_2743

15. Thymidylate synthase, EC 2.1.1.45
   dUMP_c + 5 10 Methylenetetrahydrofolate c -> Dihydrofolate_c + dTMP_c  (cytosol)
   Genes: GenBank_thymidylate_synthase_Clo1313_1030

16. 5'-nucleotidase (dTMP), EC 3.1.3.35, 3.1.3.5, 3.1.3.89
   dTMP_c + H2O_c -> Thymidine_c + Phosphate_c  (cytosol)
   Genes: GenBank_metal_dependent_phosphohydrolase_Clo1313_3022

17. Purine-nucleoside phosphorylase (Adenosine), EC 2.4.2.1
   Adenosine_c + Phosphate_c <-> Adenine_c + Ribose 1 phosphate c  (cytosol)
   Genes: GenBank_protein_of_unknown_function_DUF152_Clo1313_1306 or GenBank_purine_nucleoside_phosphorylase_I,_inosine_and_guanosine__specific_Clo1313_1056 or GenBank_purine_nucleoside_phosphorylase_Clo1313_2341

18. Adenine phosphoribosyltransferase, EC 2.4.2.7, 2.4.2.8
   Adenine_c + 5-Phospho-alpha-D-ribose 1-diphosphate -> AMP_c + H plus c + PPi_c  (cytosol)
   Genes: GenBank_adenine_phosphoribosyltransferase_Clo1313_0908 or GenBank_hypoxanthine_phosphoribosyltransferase_Clo1313_2927

19. Cytidine deaminase, EC 3.5.4.5
   Cytidine_c + H2O_c + H plus c -> NH3_c + Uridine_c  (cytosol)
   Genes: GenBank_cytidine_deaminase_Clo1313_1145 or GenBank_cytidine_deaminase_Clo1313_2348

20. adenosine deaminase, EC 3.5.4.4
   Adenosine_c + H2O_c + H plus c <-> Inosine_c + NH3_c  (cytosol)
   Genes: GenBank_protein_of_unknown_function_DUF152_Clo1313_1306

21. Purine-nucleoside phosphorylase (Inosine), EC 2.4.2.1, 2.4.2.15
   Inosine_c + Phosphate_c <-> HYXN_c + Ribose 1 phosphate c  (cytosol)
   Genes: GenBank_protein_of_unknown_function_DUF152_Clo1313_1306 or GenBank_purine_nucleoside_phosphorylase_I,_inosine_and_guanosine__specific_Clo1313_1056 or GenBank_purine_nucleoside_phosphorylase_Clo1313_2341

22. Purine-nucleoside phosphorylase (Deoxyinosine), EC 2.4.2.1, 2.4.2.4
   Deoxyinosine_c + Phosphate_c <-> deoxyribose 1 phosphate c + HYXN_c  (cytosol)
   Genes: GenBank_protein_of_unknown_function_DUF152_Clo1313_1306 or GenBank_purine_nucleoside_phosphorylase_I,_inosine_and_guanosine__specific_Clo1313_1056 or GenBank_purine_nucleoside_phosphorylase_Clo1313_2341

23. Purine-nucleoside phosphorylase (Deoxyguanosine), EC 2.4.2.1, 2.4.2.4
   Deoxyguanosine_c + Phosphate_c <-> deoxyribose 1 phosphate c + Guanine_c  (cytosol)
   Genes: GenBank_protein_of_unknown_function_DUF152_Clo1313_1306 or GenBank_purine_nucleoside_phosphorylase_I,_inosine_and_guanosine__specific_Clo1313_1056 or GenBank_purine_nucleoside_phosphorylase_Clo1313_2341

24. Deoxyuridine phosphorylase, EC 2.4.2.1, 2.4.2.4, 2.4.2.23
   Deoxyuridine_c + Phosphate_c <-> deoxyribose 1 phosphate c + Uracil_c  (cytosol)
   Genes: GenBank_protein_of_unknown_function_DUF152_Clo1313_1306 or GenBank_purine_nucleoside_phosphorylase_I,_inosine_and_guanosine__specific_Clo1313_1056 or GenBank_purine_nucleoside_phosphorylase_Clo1313_2341

25. Purine-nucleoside phosphorylase (Deoxyadenosine), EC 2.4.2.1
   Deoxyadenosine_c + Phosphate_c <-> deoxyribose 1 phosphate c + Adenine_c  (cytosol)
   Genes: GenBank_protein_of_unknown_function_DUF152_Clo1313_1306 or GenBank_purine_nucleoside_phosphorylase_I,_inosine_and_guanosine__specific_Clo1313_1056 or GenBank_purine_nucleoside_phosphorylase_Clo1313_2341

26. Thymidine phosphorylase, EC 2.4.2.4
   Phosphate_c + Thymidine_c <-> deoxyribose 1 phosphate c + Thymine  (cytosol)
   Genes: GPR_unknown

27. Uracil phosphoribosyltransferase, EC 2.4.2.9
   5-Phospho-alpha-D-ribose 1-diphosphate + Uracil_c -> H plus c + PPi_c + UMP_c  (cytosol)
   Genes: GenBank_uracil_phosphoribosyltransferase_Clo1313_0185 or GenBank_phosphoribosyltransferase_Clo1313_1262

28. DCTP deaminase, EC 3.5.4.13
   dCTP_c + H2O_c + H plus c -> dUTP_c + NH3_c  (cytosol)
   Genes: GenBank_deoxycytidine_triphosphate_deaminase_Clo1313_2239

29. Deoxycytidine deaminase, EC 3.5.4.5, 3.5.4.14
   Deoxycytidine_c + H2O_c + H plus c -> Deoxyuridine_c + NH3_c  (cytosol)
   Genes: GenBank_cytidine_deaminase_Clo1313_1145 or GenBank_cytidine_deaminase_Clo1313_2348

30. 5'-nucleotidase (dUMP), EC 3.1.3.89
   dUMP_c + H2O_c <-> Deoxyuridine_c + Phosphate_c  (cytosol)
   Genes: GenBank_metal_dependent_phosphohydrolase_Clo1313_3022

31. Purine-nucleoside phosphorylase (Guanosine), EC 2.4.2.1, 2.4.2.15
   Guanosine_c + Phosphate_c <-> Guanine_c + Ribose 1 phosphate c  (cytosol)
   Genes: GenBank_protein_of_unknown_function_DUF152_Clo1313_1306 or GenBank_purine_nucleoside_phosphorylase_I,_inosine_and_guanosine__specific_Clo1313_1056 or GenBank_purine_nucleoside_phosphorylase_Clo1313_2341

32. Purine-nucleoside phosphorylase (Xanthosine), EC 2.4.2.1, 2.4.2.-
   Phosphate_c + Xanthosine_c <-> Ribose 1 phosphate c + xanthine  (cytosol)
   Genes: GenBank_protein_of_unknown_function_DUF152_Clo1313_1306 or GenBank_purine_nucleoside_phosphorylase_I,_inosine_and_guanosine__specific_Clo1313_1056 or GenBank_purine_nucleoside_phosphorylase_Clo1313_2341

33. Pyrimidine-nucleoside phosphorylase (uracil), EC 2.4.2.2
   Phosphate_c + Uridine_c <-> Ribose 1 phosphate c + Uracil_c  (cytosol)
   Genes: GenBank_pyrimidine__nucleoside_phosphorylase_Clo1313_1545

34. Xanthine phosphoribosyltransferase, EC 2.4.2.8, 2.4.2.22
   5-Phospho-alpha-D-ribose 1-diphosphate + xanthine <-> PPi_c + xanthosin 5-phosphate (XMP) + H plus c  (cytosol)
   Genes: GenBank_hypoxanthine_phosphoribosyltransferase_Clo1313_2927

35. Hypoxanthine phosphoribosyltransferase (Hypoxanthine), EC 2.4.2.8
   HYXN_c + 5-Phospho-alpha-D-ribose 1-diphosphate <-> inosine monophosphate (IMP) + PPi_c + H plus c  (cytosol)
   Genes: GenBank_hypoxanthine_phosphoribosyltransferase_Clo1313_2927

36. Uridine kinase  ATPUridine, EC 2.7.1.48
   ATP_c + Uridine_c -> ADP_c + H plus c + UMP_c  (cytosol)
   Genes: GenBank_TGS_domain__containing_protein_Clo1313_1891

37. Uridine kinase (GTP:Uridine), EC 2.7.1.48
   GTP_c + Uridine_c -> GDP_c + H plus c + UMP_c  (cytosol)
   Genes: GenBank_TGS_domain__containing_protein_Clo1313_1891

38. Ribonucleoside-diphosphate reductase (GDP), EC 1.17.4.1
   GDP_c + Reduced thioredoxin -> dGDP_c + H2O_c + Oxidized thioredoxin  (cytosol)
   Genes: GenBank_ribonucleoside__diphosphate_reductase,_adenosylcobalamin__dependent_Clo1313_2179

39. Nucleoside-diphosphate kinase (ATP:dGDP), EC 2.7.4.6
   ATP_c + dGDP_c -> ADP_c + dGTP_c  (cytosol)
   Genes: GenBank_Nucleoside__diphosphate_kinase_Clo1313_1508

40. Nucleoside triphosphate pyrophosphorylase (dgtp), EC 3.6.1.-, 3.6.1.19
   dGTP_c + H2O_c -> dGMP_c + H plus c + PPi_c  (cytosol)
   Genes: GenBank_MazG_nucleotide_pyrophosphohydrolase_Clo1313_0083 or GenBank_MazG_family_protein_Clo1313_0245

41. Deoxyguanylate kinase (dGMP:ATP), EC 2.7.4.8, 2.7.4.12
   ATP_c + dGMP_c -> ADP_c + dGDP_c  (cytosol)
   Genes: GenBank_guanylate_kinase_Clo1313_0941

42. 5'-nucleotidase (dGMP), EC 3.1.3.5, 3.1.3.89
   dGMP_c + H2O_c -> Deoxyguanosine_c + Phosphate_c  (cytosol)
   Genes: GenBank_metal_dependent_phosphohydrolase_Clo1313_3022

43. Nucleoside triphosphate tripolyhydrolase, EC 3.1.5.1
   dGTP_c + H2O_c -> Deoxyguanosine_c + Triphosphate_c  (cytosol)
   Genes: GenBank_deoxyguanosinetriphosphate_triphosphohydrolase_Clo1313_1321 or GenBank_metal__dependent_phosphohydrolase_HD_sub_domain_Clo1313_2798

44. Nucleoside triphosphate pyrophosphorylase (gtp), EC 3.6.1.-, 3.6.1.8, 3.6.1.19
   GTP_c + H2O_c -> GMP_c + H plus c + PPi_c  (cytosol)
   Genes: GenBank_MazG_nucleotide_pyrophosphohydrolase_Clo1313_0083 or GenBank_MazG_family_protein_Clo1313_0245

45. Nucleoside triphosphate pyrophosphorylase (gtp), EC 3.6.1.12, 3.6.1.65, 3.6.1.9
   dCTP_c + H2O_c -> dCMP_c + H plus c + PPi_c  (cytosol)
   Genes: GenBank_MazG_nucleotide_pyrophosphohydrolase_Clo1313_0083 or GenBank_MazG_family_protein_Clo1313_0245

46. Cytidylate kinase (dCMP), EC 2.7.4.14, 2.7.4.25
   ATP_c + dCMP_c -> ADP_c + dCDP_c  (cytosol)
   Genes: GenBank_cytidylate_kinase_Clo1313_1512

47. ATP:dCDP phosphotransferase, EC 2.7.4.6
   ATP_c + dCDP_c -> ADP_c + dCTP_c  (cytosol)
   Genes: GenBank_Nucleoside__diphosphate_kinase_Clo1313_1508

48. Nucleoside triphosphate pyrophosphorylase (ctp), EC 3.6.1.65, 3.6.1.8, 3.6.1.9
   CTP_c + H2O_c -> CMP_c + H plus c + PPi_c  (cytosol)
   Genes: GenBank_MazG_nucleotide_pyrophosphohydrolase_Clo1313_0083 or GenBank_MazG_family_protein_Clo1313_0245

49. Nucleoside triphosphate pyrophosphorylase (itp), EC 3.6.1.8, 3.6.1.19, 3.6.1.66
   H2O_c + ITP_c -> H plus c + inosine monophosphate (IMP) + PPi_c  (cytosol)
   Genes: GenBank_non__canonical_purine_NTP_pyrophosphatase,_rdgB/HAM1_family_Clo1313_2044

50. ADPribose diphosphatase, EC 3.6.1.13, 3.6.1.21, 3.6.1.-
   ADPribose_c + H2O_c -> AMP_c + 2 H plus c + ribose 5 phosphate c  (cytosol)
   Genes: GenBank_NUDIX_hydrolase_Clo1313_1549

51. Nucleoside triphosphate pyrophosphorylase (datp), EC 3.6.1.9, 3.6.1.19
   dATP_c + H2O_c -> dAMP_c + H plus c + PPi_c  (cytosol)
   Genes: GenBank_MazG_nucleotide_pyrophosphohydrolase_Clo1313_0083 or GenBank_MazG_family_protein_Clo1313_0245

52. Deoxyadenylate kinase, EC 2.7.4.3, 2.7.4.11
   ATP_c + dAMP_c -> ADP_c + dADP_c  (cytosol)
   Genes: GenBank_adenylate_kinase_Clo1313_0466

53. Nucleoside triphosphate pyrophosphorylase (atp), EC 3.6.1.8, 3.6.1.9
   ATP_c + H2O_c -> AMP_c + H plus c + PPi_c  (cytosol)
   Genes: GenBank_MazG_nucleotide_pyrophosphohydrolase_Clo1313_0083 or GenBank_MazG_family_protein_Clo1313_0245

54. Nucleoside triphosphate pyrophosphorylase (dttp), EC 3.6.1.19, 3.6.1.9
   TTP_c + H2O_c -> dTMP_c + H plus c + PPi_c  (cytosol)
   Genes: GenBank_MazG_nucleotide_pyrophosphohydrolase_Clo1313_0083 or GenBank_MazG_family_protein_Clo1313_0245

55. 5'-nucleotidase (dCMP), EC 3.1.3.5, 3.1.3.89
   dTMP_c + H2O_c -> Thymidine_c + Phosphate_c  (cytosol)
   Genes: GenBank_metal_dependent_phosphohydrolase_Clo1313_3022

56. Nucleoside triphosphate pyrophosphorylase (dttp), EC 3.6.1.8, 3.6.1.9
   UTP_c + H2O_c -> UMP_c + H plus c + PPi_c  (cytosol)
   Genes: GenBank_MazG_nucleotide_pyrophosphohydrolase_Clo1313_0083 or GenBank_MazG_family_protein_Clo1313_0245

57. Nucleoside triphosphate pyrophosphorylase (xtp), EC 3.6.1.-, 3.6.1.66
   H2O_c + XTP_c -> 2 H plus c + PPi_c + xanthosin 5-phosphate (XMP)  (cytosol)
   Genes: GenBank_non__canonical_purine_NTP_pyrophosphatase,_rdgB/HAM1_family_Clo1313_2044

58. Nucleoside triphosphate pyrophosphorylase (ditp), EC 3.6.1.-, 3.6.1.66
   dITP_c + H2O_c -> dIMP_c + H plus c + PPi_c  (cytosol)
   Genes: GenBank_non__canonical_purine_NTP_pyrophosphatase,_rdgB/HAM1_family_Clo1313_2044

59. Nucleoside-triphosphatase (GTP), EC 3.6.1.15, 3.6.1.5, 3.6.5.1, 3.6.5.2, 3.6.5.3, 3.6.5.4, 3.6.5.5, 3.6.5.6
   GTP_c + H2O_c -> GDP_c + Phosphate_c + H plus c  (cytosol)
   Genes: GenBank_signal_recognition_particle_protein_Clo1313_1452

60. Nucleoside-diphosphate kinase (ATP:dTDP), EC 2.7.4.6
   ATP_c + dTDP_c -> ADP_c + TTP_c  (cytosol)
   Genes: GenBank_Nucleoside__diphosphate_kinase_Clo1313_1508

61. Ribonucleoside triphosphate reductase  CTP, EC 1.17.4.2
   CTP_c + Reduced thioredoxin -> dCTP_c + H2O_c + Oxidized thioredoxin  (cytosol)
   Genes: GenBank_anaerobic_ribonucleoside__triphosphate_reductase_Clo1313_1580

62. Ribonucleoside-diphosphate reductase (CDP), EC 1.17.4.1
   CDP_c + Reduced thioredoxin -> dCDP_c + H2O_c + Oxidized thioredoxin  (cytosol)
   Genes: GenBank_ribonucleoside__diphosphate_reductase,_adenosylcobalamin__dependent_Clo1313_2179

63. Cytidine kinase (GTP), EC 2.7.1.48
   Cytidine_c + GTP_c -> CMP_c + GDP_c + H plus c  (cytosol)
   Genes: GenBank_TGS_domain__containing_protein_Clo1313_1891

64. Ribonucleoside triphosphate reductase  GTP, EC 1.17.4.2
   GTP_c + Reduced thioredoxin -> dGTP_c + H2O_c + Oxidized thioredoxin  (cytosol)
   Genes: GenBank_anaerobic_ribonucleoside__triphosphate_reductase_Clo1313_1580

65. Ribonucleoside diphosphate reductase  UDP   nuclear, EC 1.17.4.1
   Reduced thioredoxin + UDP_c -> dUDP_c + H2O_c + Oxidized thioredoxin  (cytosol)
   Genes: GenBank_ribonucleoside__diphosphate_reductase,_adenosylcobalamin__dependent_Clo1313_2179

66. Ribonucleoside triphosphate reductase (UTP), EC 1.17.4.2
   Reduced thioredoxin + UTP_c -> dUTP_c + H2O_c + Oxidized thioredoxin  (cytosol)
   Genes: GenBank_anaerobic_ribonucleoside__triphosphate_reductase_Clo1313_1580

67. Ribonucleoside triphosphate reductase  ATP, EC 1.17.4.2
   ATP_c + Reduced thioredoxin -> dATP_c + H2O_c + Oxidized thioredoxin  (cytosol)
   Genes: GenBank_anaerobic_ribonucleoside__triphosphate_reductase_Clo1313_1580

Genes: GenBank_adenylate_kinase_Clo1313_0466, GenBank_Nucleoside__diphosphate_kinase_Clo1313_1508, GenBank_uridylate_kinase_Clo1313_1211, GenBank_adenine_phosphoribosyltransferase_Clo1313_0908, GenBank_hypoxanthine_phosphoribosyltransferase_Clo1313_2927, GenBank_guanylate_kinase_Clo1313_0941, GenBank_MazG_nucleotide_pyrophosphohydrolase_Clo1313_0083, GenBank_MazG_family_protein_Clo1313_0245, GenBank_cytidylate_kinase_Clo1313_1512, GenBank_TGS_domain__containing_protein_Clo1313_1891, GenBank_non__canonical_purine_NTP_pyrophosphatase,_rdgB/HAM1_family_Clo1313_2044, GenBank_uracil_phosphoribosyltransferase_Clo1313_0185, GenBank_phosphoribosyltransferase_Clo1313_1262, GenBank_NUDIX_hydrolase_Clo1313_1549, GenBank_protein_of_unknown_function_DUF152_Clo1313_1306, GenBank_purine_nucleoside_phosphorylase_I,_inosine_and_guanosine__specific_Clo1313_1056, GenBank_purine_nucleoside_phosphorylase_Clo1313_2341, GenBank_deoxyguanosinetriphosphate_triphosphohydrolase_Clo1313_1321, GenBank_metal__dependent_phosphohydrolase_HD_sub_domain_Clo1313_2798, GenBank_cytidine_deaminase_Clo1313_1145, GenBank_cytidine_deaminase_Clo1313_2348, GenBank_anaerobic_ribonucleoside__triphosphate_reductase_Clo1313_1580, GenBank_ribonucleoside__diphosphate_reductase,_adenosylcobalamin__dependent_Clo1313_2179, GenBank_deoxyuridine_5'__triphosphate_nucleotidohydrolase_Dut_Clo1313_2743, GenBank_thymidylate_synthase_Clo1313_1030, GenBank_deoxycytidine_triphosphate_deaminase_Clo1313_2239, GenBank_thymidylate_kinase_Clo1313_2765, GPR_unknown, GenBank_metal_dependent_phosphohydrolase_Clo1313_3022, GenBank_pyrimidine__nucleoside_phosphorylase_Clo1313_1545, GenBank_signal_recognition_particle_protein_Clo1313_1452

Subsystem: Nucleotide Salvage Pathway